Galactose metabolism - Rhodococcus opacus B4
KEGG pathway rop00052
Organism: Rhodococcus opacus B4 (Prokaryotes > Bacteria > Actinomycetota > Rhodococcus)
The steps and any description are KEGG's general ones. This genome's genes are matched to them by orthology.
Class: Metabolism > Carbohydrate metabolism

## Galactose degradation, Leloir pathway, galactose => alpha-D-glucose-1P (module M00632, complete in this genome)
1. D-Galactose <=> alpha-D-Galactose (R10619, EC 5.1.3.3). Catalysed by aldose 1-epimerase: ROP_50570.
2. alpha-D-Galactose => alpha-D-Galactose 1-phosphate. ATP + alpha-D-Galactose <=> ADP + alpha-D-Galactose 1-phosphate (R01092, EC 2.7.1.6). Catalysed by galactokinase: galK (ROP_55610).
3. alpha-D-Galactose 1-phosphate + UDP-glucose <=> UDP-alpha-D-galactose + D-Glucose 1-phosphate. UDP-glucose + alpha-D-Galactose 1-phosphate <=> D-Glucose 1-phosphate + UDP-alpha-D-galactose (R00955, EC 2.7.7.12). Catalysed by UDPglucose--hexose-1-phosphate uridylyltransferase: galT (ROP_55620).
4. UDP-alpha-D-galactose <=> UDP-glucose. UDP-glucose <=> UDP-alpha-D-galactose (R00291, EC 5.1.3.2). Catalysed by UDP-glucose 4-epimerase: galE (ROP_67940), ROP_17300, ROP_55580, ROP_22750.

## Galactonate degradation, De Ley-Doudoroff pathway, galactonate => glycerate-3P (module M00552, complete in this genome)
1. D-Galactonate => 2-Dehydro-3-deoxy-D-galactonate. D-Galactonate <=> 2-Dehydro-3-deoxy-D-galactonate + H2O (R03033, EC 4.2.1.6). Catalysed by galactonate dehydratase: dgoD (ROP_11630).
2. 2-Dehydro-3-deoxy-D-galactonate => 2-Dehydro-3-deoxy-6-phospho-D-galactonate. ATP + 2-Dehydro-3-deoxy-D-galactonate <=> ADP + 2-Dehydro-3-deoxy-6-phospho-D-galactonate (R03387, EC 2.7.1.58). Catalysed by 2-dehydro-3-deoxygalactonokinase: dgoK (ROP_11610).
3. 2-Dehydro-3-deoxy-6-phospho-D-galactonate => D-Glyceraldehyde 3-phosphate. 2-Dehydro-3-deoxy-6-phospho-D-galactonate <=> Pyruvate + D-Glyceraldehyde 3-phosphate (R01064, EC 4.1.2.21). Catalysed by 2-dehydro-3-deoxyphosphogalactonate aldolase: dgoA (ROP_11620).
4. D-Glyceraldehyde 3-phosphate => 3-Phospho-D-glyceroyl phosphate. D-Glyceraldehyde 3-phosphate + Orthophosphate + NAD+ <=> 3-Phospho-D-glyceroyl phosphate + NADH + H+ (R01061, EC 1.2.1.12). Catalysed by glyceraldehyde 3-phosphate dehydrogenase (phosphorylating): ROP_02730, gap (ROP_69580).
5. 3-Phospho-D-glyceroyl phosphate => 3-Phospho-D-glycerate. ATP + 3-Phospho-D-glycerate <=> ADP + 3-Phospho-D-glyceroyl phosphate (R01512, EC 2.7.2.3). Catalysed by phosphoglycerate kinase: pgk (ROP_69590).

## Further reactions
  UDP-alpha-D-galactose <=> UDP-alpha-D-galactofuranose (R00505, EC 5.4.99.9). Catalysed by UDP-galactopyranose mutase: glf (ROP_39310).
  D-Tagatose 6-phosphate <=> D-Tagatose 1,6-bisphosphate. D-Tagatose 6-phosphate + ATP <=> D-Tagatose 1,6-bisphosphate + ADP (R03236, EC 2.7.1.11). Catalysed by ATP-dependent phosphofructokinase / diphosphate-dependent phosphofructokinase: ROP_65320.
  alpha-D-Glucose <=> alpha-D-Glucose 6-phosphate. ATP + alpha-D-Glucose <=> ADP + alpha-D-Glucose 6-phosphate (R01786, EC 2.7.1.2). Catalysed by glucokinase: ROP_52350, glk (ROP_10750), glk (ROP_41910), glk (ROP_08440).
  Galactan => D-Galactose. Galactan + H2O <=> D-Galactose + Galactan (R01105, EC 3.2.1.23). Catalysed by beta-galactosidase: bga (ROP_55640).
  alpha-D-Galactosyl-(1->3)-1D-myo-inositol <=> D-Galactose + myo-Inositol. alpha-D-Galactosyl-(1->3)-1D-myo-inositol + H2O <=> myo-Inositol + D-Galactose (R01194, EC 3.2.1.22). Catalysed by alpha-galactosidase: aga (ROP_55680).
  Raffinose => Sucrose. Raffinose + H2O <=> D-Galactose + Sucrose (R01103, EC 3.2.1.22). Catalysed by alpha-galactosidase: aga.
  Sucrose => D-Glucose + D-Fructose. Sucrose + H2O <=> D-Fructose + D-Glucose (R00801, EC 3.2.1.20). Catalysed by alpha-glucosidase: aglA (ROP_41880), aglA (ROP_11040).
  Melibiose => D-Galactose + D-Glucose. Melibiose + H2O <=> D-Galactose + D-Glucose (R01101, EC 3.2.1.22). Catalysed by alpha-galactosidase: aga.
  Stachyose => D-Galactose + Raffinose. Stachyose + H2O <=> Raffinose + D-Galactose (R03634, EC 3.2.1.22). Catalysed by alpha-galactosidase: aga.
  D-Gal alpha 1->6D-Gal alpha 1->6D-Glucose => Melibiose + D-Galactose. D-Gal alpha 1->6D-Gal alpha 1->6D-Glucose + H2O <=> D-Galactose + Melibiose (R05549, EC 3.2.1.22). Catalysed by alpha-galactosidase: aga.
  D-Glucose 1-phosphate <=> UDP-glucose. UTP + D-Glucose 1-phosphate <=> Diphosphate + UDP-glucose (R00289, EC 2.7.7.9). Catalysed by UTP--glucose-1-phosphate uridylyltransferase: galU (ROP_56970).
  D-Glucose 1-phosphate <=> alpha-D-Glucose 6-phosphate (R00959, EC 5.4.2.2). Catalysed by phosphoglucomutase: pgm (ROP_64700).
  3-beta-D-Galactosyl-sn-glycerol <=> Glycerol + D-Galactose. 3-beta-D-Galactosyl-sn-glycerol + H2O <=> D-Galactose + Glycerol (R01104, EC 3.2.1.22). Catalysed by alpha-galactosidase: aga.
  Epimelibiose <=> D-Mannose + D-Galactose. Epimelibiose + H2O <=> D-Mannose + D-Galactose (R01329, EC 3.2.1.22). Catalysed by alpha-galactosidase: aga.
  Melibiitol <=> D-Sorbitol + D-Galactose. Melibiitol + H2O <=> D-Sorbitol + D-Galactose (R02926, EC 3.2.1.22). Catalysed by alpha-galactosidase: aga.

## Compounds on the reference map, across all species
UDP-glucose; D-Glucose; UDP-alpha-D-galactose; D-Fructose 6-phosphate; Sucrose; D-Fructose; D-Glucose 1-phosphate; Glycerone phosphate; Glycerol; D-Glyceraldehyde 3-phosphate; D-Galactose; myo-Inositol; D-Mannose; Lactose; alpha-D-Glucose; alpha-D-Galactose 1-phosphate; Raffinose; D-Glyceraldehyde; alpha-D-Glucose 6-phosphate; D-Sorbitol; D-Tagatose; D-Galactonate; alpha-D-Galactose; D-Tagatose 6-phosphate; D-Galactose 6-phosphate; N-Acetyl-D-galactosamine; 2-Dehydro-3-deoxy-D-galactonate; alpha-D-Galactosyl-(1->3)-1D-myo-inositol; 2-Dehydro-3-deoxy-6-phospho-D-galactonate; Stachyose; Galactitol; D-Galactosamine; D-Galactono-1,5-lactone; D-Galactono-1,4-lactone; UDP-alpha-D-galactofuranose; D-Tagatose 1,6-bisphosphate; Lactose 6'-phosphate; Melibiitol; Epimelibiose; 3-beta-D-Galactosyl-sn-glycerol; Melibiose; D-Gal alpha 1->6D-Gal alpha 1->6D-Glucose; Galactan; Galactitol 1-phosphate; N-Acetyl-D-galactosamine 6-phosphate; D-Galactosamine 6-phosphate

## Modules complete in this genome
  Galactonate degradation, De Ley-Doudoroff pathway, galactonate => glycerate-3P (M00552)
  Galactose degradation, Leloir pathway, galactose => alpha-D-glucose-1P (M00632)
  UDP-Gal biosynthesis, Gal => UDP-Gal (M00554)
  UDP-Galf biosynthesis, UDP-Glc => UDP-Galf (M01004)

## Related pathways
  Glycolysis / Gluconeogenesis; Pentose phosphate pathway; Pentose and glucuronate interconversions; Fructose and mannose metabolism; Amino sugar and nucleotide sugar metabolism
